Bifidobacterium stercoris ATCC 43183 (AlGepe/BioDataAnalysis): Transport, extracellular
Organism: Bacteroides stercoris
128 reactions and 77 genes.

1. N-Acetyl-D-glucosamine transport via PEP:Pyr PTS (ACGApts), EC 2.7.1.69
   N-acetyl-D-glucosamine [extracellular] + Phosphoenolpyruvate [cytosol] -> N-acetyl-D-glucosamine 6-phosphate(2-) [cytosol] + pyruvate [cytosol]
   Genes: unknown gene and g.239977.CDS.1236 and unknown genes

2. L-alanyl-L-aspartate transport via ABC system (ALAASPabc)
   H2O [cytosol] + ATP [cytosol] + L-alanyl-L-aspartate [extracellular] -> H+ [cytosol] + phosphate [cytosol] + ADP [cytosol] + L-alanyl-L-aspartate [cytosol]
   Genes: g.239977.CDS.1358 or g.239977.CDS.981 or g.239977.CDS.1758 or g.239977.CDS.17 or g.239977.CDS.592 or g.239977.CDS.837

3. L-alanyl-L-glutamine transport via ABC system (ALAGLNabc)
   H2O [cytosol] + ATP [cytosol] + L-alanyl-L-glutamine [extracellular] -> H+ [cytosol] + phosphate [cytosol] + ADP [cytosol] + L-alanyl-L-glutamine [cytosol]
   Genes: g.239977.CDS.1358 or g.239977.CDS.981 or g.239977.CDS.592 or g.239977.CDS.1758 or g.239977.CDS.17 or g.239977.CDS.837

4. L-alanyl-L-glutamate transport via ABC system (ALAGLUabc)
   H2O [cytosol] + ATP [cytosol] + L-alanyl-L-glutamate [extracellular] -> H+ [cytosol] + phosphate [cytosol] + ADP [cytosol] + L-alanyl-L-glutamate [cytosol]
   Genes: g.239977.CDS.1358 or g.239977.CDS.981 or g.239977.CDS.17 or g.239977.CDS.1758 or g.239977.CDS.592 or g.239977.CDS.837

5. L-alanylglycine transport via ABC system (ALAGLYabc)
   H2O [cytosol] + ATP [cytosol] + L-alanylglycine [extracellular] -> H+ [cytosol] + phosphate [cytosol] + ADP [cytosol] + L-alanylglycine [cytosol]
   Genes: g.239977.CDS.1358 or g.239977.CDS.981 or g.239977.CDS.17 or g.239977.CDS.1758 or g.239977.CDS.592 or g.239977.CDS.837

6. L-alanyl-L-histidine transport via ABC system (ALAHISabc)
   H2O [cytosol] + ATP [cytosol] + L-alanyl-L-histidine [extracellular] -> H+ [cytosol] + phosphate [cytosol] + ADP [cytosol] + L-alanyl-L-histidine [cytosol]
   Genes: g.239977.CDS.1358 or g.239977.CDS.981 or g.239977.CDS.592 or g.239977.CDS.1758 or g.239977.CDS.17 or g.239977.CDS.837

7. L-alanyl-L-leucine transport via ABC system (ALALEUabc)
   H2O [cytosol] + ATP [cytosol] + L-alanyl-L-leucine [extracellular] -> H+ [cytosol] + phosphate [cytosol] + ADP [cytosol] + L-alanyl-L-leucine [cytosol]
   Genes: g.239977.CDS.1358 or g.239977.CDS.981 or g.239977.CDS.1758 or g.239977.CDS.17 or g.239977.CDS.592 or g.239977.CDS.837

8. L-alanyl-L-threonine transport via ABC system (ALATHRabc)
   H2O [cytosol] + ATP [cytosol] + L-alanyl-L-threonine [extracellular] -> H+ [cytosol] + phosphate [cytosol] + ADP [cytosol] + L-alanyl-L-threonine [cytosol]
   Genes: g.239977.CDS.1358 or g.239977.CDS.981 or g.239977.CDS.592 or g.239977.CDS.17 or g.239977.CDS.1758 or g.239977.CDS.837

9. Allatoin transport in via proton symport (ALLTNt2r)
   Allantoin [extracellular] + H+ [extracellular] <-> H+ [cytosol] + Allantoin [cytosol]
   Genes: g.239977.CDS.204

10. arbutin transport via PEP:Pyr PTS (ARBTpts)
   Phosphoenolpyruvate [cytosol] + Arbutin [extracellular] -> pyruvate [cytosol] + Arbutin 6-phosphate [cytosol]
   Genes: g.239977.CDS.1419 and g.239977.CDS.1419 and g.239977.CDS.1236 and g.239977.CDS.1419 and unknown gene

11. L-arabinose transport via ABC system (ARBabc), EC 3.6.3.17
   H2O [cytosol] + ATP [cytosol] + L-arabinose [extracellular] -> H+ [cytosol] + phosphate [cytosol] + ADP [cytosol] + L-arabinose [cytosol]
   Genes: (g.239977.CDS.611 or g.239977.CDS.802 or g.239977.CDS.347 or g.239977.CDS.1377) and (g.239977.CDS.318 or g.239977.CDS.384 or g.239977.CDS.139 or g.239977.CDS.291 or g.239977.CDS.954) and (g.239977.CDS.528 or g.239977.CDS.253)

12. Biotin transport via ABC system (BTNabc)
   H2O [cytosol] + ATP [cytosol] + Biotin [extracellular] -> H+ [cytosol] + phosphate [cytosol] + ADP [cytosol] + Biotin [cytosol]
   Genes: g.239977.CDS.1928

13. Calcium transport via proton antiport, irreversible (CAt4i)
   H+ [cytosol] + calcium(2+) [extracellular] -> H+ [extracellular] + calcium(2+) [cytosol]
   Genes: unknown gene

14. cadmium transport out via ABC system (CD2abc1), EC 3.6.3.3, 3.6.3.46
   H2O [cytosol] + ATP [cytosol] + Cadmium [cytosol] -> H+ [cytosol] + phosphate [cytosol] + ADP [cytosol] + Cadmium [extracellular]
   Genes: g.239977.CDS.1173 or g.239977.CDS.1561 or g.239977.CDS.186

15. cadmium transport out via antiport, reversible (CD2t6r)
   H+ [extracellular] + Cadmium [cytosol] + potassium [extracellular] <-> H+ [cytosol] + Cadmium [extracellular] + potassium [cytosol]
   Genes: g.239977.CDS.666

16. potassium proton antiporter (Kt3r)
   H+ [extracellular] + potassium [cytosol] <-> H+ [cytosol] + potassium [extracellular]
   Genes: g.239977.CDS.338 or g.239977.CDS.179

17. Zinc transport out via antiport (ZN2t4)
   H+ [extracellular] + potassium [extracellular] + Zinc [cytosol] <-> H+ [cytosol] + potassium [cytosol] + Zinc [extracellular]
   Genes: g.239977.CDS.666

18. zinc transport via ABC system (ZNabc), EC 3.6.3.5
   H2O [cytosol] + ATP [cytosol] + Zinc [extracellular] -> H+ [cytosol] + phosphate [cytosol] + ADP [cytosol] + Zinc [cytosol]
   Genes: g.239977.CDS.1324 and (g.239977.CDS.1664 or g.239977.CDS.1654) and g.239977.CDS.1290

19. L-cysteinylglycine transport via ABC system (CGLYabc)
   H2O [cytosol] + ATP [cytosol] + L-cysteinylglycine [extracellular] -> H+ [cytosol] + phosphate [cytosol] + ADP [cytosol] + L-cysteinylglycine [cytosol]
   Genes: g.239977.CDS.1358 or g.239977.CDS.981 or g.239977.CDS.1758 or g.239977.CDS.17 or g.239977.CDS.592 or g.239977.CDS.837

20. CO2 transporter via diffusion (CO2t)
   CO2 [extracellular] <-> CO2 [cytosol]
   Genes: unknown gene

21. cobalt transport in/out via permease (no H+) (COBALTt5)
   Co2+ [cytosol] <-> Co2+ [extracellular]
   Genes: g.239977.CDS.683

22. iron (II) transport via ABC system (FE2abc)
   H2O [cytosol] + ATP [cytosol] + Fe2+ [extracellular] -> H+ [cytosol] + phosphate [cytosol] + ADP [cytosol] + Fe2+ [cytosol]
   Genes: g.239977.CDS.1790

23. Fe2 NAD oxidoreductase (FE2DH)
   H+ + NAD+ + 2 Fe2+ <-> NADH + 2 Fe3+  (cytosol)
   Genes: g.239977.CDS.372

24. iron (III) transport via ABC system (FE3abc), EC 3.6.3.30
   H2O [cytosol] + ATP [cytosol] + Fe3+ [extracellular] -> H+ [cytosol] + phosphate [cytosol] + ADP [cytosol] + Fe3+ [cytosol]
   Genes: unknown gene

25. D-fructose transport via PEP:Pyr PTS (FRUpts)
   Phosphoenolpyruvate [cytosol] + D-Fructose [extracellular] -> pyruvate [cytosol] + D-Fructose 1-phosphate [cytosol]
   Genes: unknown genes and g.239977.CDS.1236

26. Galactitol transport via PEP:Pyr PTS (GALTpts)
   Phosphoenolpyruvate [cytosol] + galactitol [extracellular] -> pyruvate [cytosol] + Galactitol 1-phosphate [cytosol]
   Genes: unknown genes and g.239977.CDS.1236 and unknown genes

27. D-glucosamine transport via PEP:Pyr PTS (GAMpts)
   Phosphoenolpyruvate [cytosol] + D-Glucosamine [extracellular] -> pyruvate [cytosol] + D-Glucosamine 6-phosphate [cytosol]
   Genes: unknown gene and g.239977.CDS.1236

28. D-glucose transport via ABC system (GLCabc), EC 3.6.3.17
   H2O [cytosol] + ATP [cytosol] + D-glucose [extracellular] -> H+ [cytosol] + phosphate [cytosol] + ADP [cytosol] + D-glucose [cytosol]
   Genes: (g.239977.CDS.611 or g.239977.CDS.1377 or g.239977.CDS.347 or g.239977.CDS.802) and (g.239977.CDS.139 or g.239977.CDS.954 or g.239977.CDS.291 or g.239977.CDS.318 or g.239977.CDS.384) and (g.239977.CDS.253 or g.239977.CDS.528)

29. D-glucose transport via PEP:Pyr PTS (GLCpts)
   Phosphoenolpyruvate [cytosol] + D-glucose [extracellular] -> pyruvate [cytosol] + D-Glucose 6-phosphate [cytosol]
   Genes: g.239977.CDS.1236 and unknown genes

30. 4-aminobutyrate/glutamate antiport (GLUABUTt7)
   4-Aminobutanoate [cytosol] + L-glutamate(1-) [extracellular] <-> L-glutamate(1-) [cytosol] + 4-Aminobutanoate [extracellular]
   Genes: g.239977.CDS.739

31. L-glutamate transport via proton symport, reversible (GLUt2r)
   H+ [extracellular] + L-glutamate(1-) [extracellular] <-> H+ [cytosol] + L-glutamate(1-) [cytosol]

32. Glycyl-L-asparagine transport via ABC system (GLYASNabc)
   H2O [cytosol] + ATP [cytosol] + Glycyl-L-asparagine [extracellular] -> H+ [cytosol] + phosphate [cytosol] + ADP [cytosol] + Glycyl-L-asparagine [cytosol]
   Genes: g.239977.CDS.1358 or g.239977.CDS.981 or g.239977.CDS.592 or g.239977.CDS.17 or g.239977.CDS.1758 or g.239977.CDS.837

33. Glycyl-L-aspartate transport via ABC system (GLYASPabc)
   H2O [cytosol] + ATP [cytosol] + Glycyl-L-aspartate [extracellular] -> H+ [cytosol] + phosphate [cytosol] + ADP [cytosol] + Glycyl-L-aspartate [cytosol]
   Genes: g.239977.CDS.1358 or g.239977.CDS.981 or g.239977.CDS.17 or g.239977.CDS.1758 or g.239977.CDS.592 or g.239977.CDS.837

34. Gly-Cys ABC transporter (GLYCYSabc)
   H2O [cytosol] + ATP [cytosol] + Gly-Cys [extracellular] -> H+ [cytosol] + phosphate [cytosol] + ADP [cytosol] + Gly-Cys [cytosol]
   Genes: g.239977.CDS.1358 or g.239977.CDS.981 or g.239977.CDS.1758 or g.239977.CDS.17 or g.239977.CDS.592 or g.239977.CDS.837

35. glycerol transport via channel (GLYCt), EC 1.1.3.15
   Glycerol [cytosol] <-> Glycerol [extracellular]
   Genes: g.239977.CDS.1604

36. Glycyl-L-glutamine transport via ABC system (GLYGLNabc)
   H2O [cytosol] + ATP [cytosol] + Glycyl-L-glutamine [extracellular] -> H+ [cytosol] + phosphate [cytosol] + ADP [cytosol] + Glycyl-L-glutamine [cytosol]
   Genes: g.239977.CDS.1358 or g.239977.CDS.981 or g.239977.CDS.17 or g.239977.CDS.1758 or g.239977.CDS.592 or g.239977.CDS.837

37. Glycyl-L-glutamate transport via ABC system (GLYGLUabc)
   H2O [cytosol] + ATP [cytosol] + Glycyl-L-glutamate [extracellular] -> H+ [cytosol] + phosphate [cytosol] + ADP [cytosol] + Glycyl-L-glutamate [cytosol]
   Genes: g.239977.CDS.1358 or g.239977.CDS.981 or g.239977.CDS.17 or g.239977.CDS.1758 or g.239977.CDS.592 or g.239977.CDS.837

38. transport of Glycylleucine by the apical PEPT1 amino acid transporters across the brush border cells of the enterocytes of the intestine and renal cells (GLYLEUPEPT1tc)
   H+ [extracellular] + Glycylleucine [extracellular] -> H+ [cytosol] + Glycylleucine [cytosol]
   Genes: g.239977.CDS.1358 or g.239977.CDS.981 or g.239977.CDS.592 or g.239977.CDS.1758 or g.239977.CDS.17 or g.239977.CDS.837

39. Glycyl-L-methionine transport via ABC system (GLYMETabc)
   H2O [cytosol] + ATP [cytosol] + Glycyl-L-methionine [extracellular] -> H+ [cytosol] + phosphate [cytosol] + ADP [cytosol] + Glycyl-L-methionine [cytosol]
   Genes: g.239977.CDS.1358 or g.239977.CDS.981 or g.239977.CDS.17 or g.239977.CDS.1758 or g.239977.CDS.592 or g.239977.CDS.837

40. Glycyl-L-phenylalanine transport via ABC system (GLYPHEabc)
   H2O [cytosol] + ATP [cytosol] + Glycylphenylalanine [extracellular] -> H+ [cytosol] + phosphate [cytosol] + ADP [cytosol] + Glycylphenylalanine [cytosol]
   Genes: g.239977.CDS.1358 or g.239977.CDS.981 or g.239977.CDS.17 or g.239977.CDS.1758 or g.239977.CDS.592 or g.239977.CDS.837

41. Glycyl-L-proline transport via ABC system (GLYPROabc)
   H2O [cytosol] + ATP [cytosol] + Glycylproline [extracellular] -> H+ [cytosol] + phosphate [cytosol] + ADP [cytosol] + Glycylproline [cytosol]
   Genes: g.239977.CDS.1358 or g.239977.CDS.981 or g.239977.CDS.592 or g.239977.CDS.1758 or g.239977.CDS.17 or g.239977.CDS.837

42. Glycyl-L-tyrosine transport via ABC system (GLYTYRabc)
   H2O [cytosol] + ATP [cytosol] + Glycyl-L-tyrosine [extracellular] -> H+ [cytosol] + phosphate [cytosol] + ADP [cytosol] + Glycyl-L-tyrosine [cytosol]
   Genes: g.239977.CDS.1358 or g.239977.CDS.981 or g.239977.CDS.592 or g.239977.CDS.17 or g.239977.CDS.1758 or g.239977.CDS.837

43. H2O transport via diffusion (H2Ot)
   H2O [extracellular] <-> H2O [cytosol]
   Genes: unknown gene

44. Heme transport via ABC system (HEMEti), EC 3.6.3.41
   H2O [cytosol] + ATP [cytosol] + Protoheme [extracellular] -> H+ [cytosol] + phosphate [cytosol] + ADP [cytosol] + Protoheme [cytosol]
   Genes: unknown gene

45. Mercury (Hg+2) ABC transporter (HG2abc)
   H2O [cytosol] + ATP [cytosol] + Hg2+ [cytosol] -> H+ [cytosol] + phosphate [cytosol] + ADP [cytosol] + Hg2+ [extracellular]
   Genes: g.239977.CDS.1173 or g.239977.CDS.186 or g.239977.CDS.1561

46. L-isoleucine transport via ABC system (ILEabc)
   H2O [cytosol] + ATP [cytosol] + L-isoleucine [extracellular] -> H+ [cytosol] + phosphate [cytosol] + ADP [cytosol] + L-isoleucine [cytosol]
   Genes: g.239977.CDS.1062 or g.239977.CDS.1727 or g.239977.CDS.1082 or g.239977.CDS.1407 or g.239977.CDS.1623 or g.239977.CDS.1161 or g.239977.CDS.1494 or g.239977.CDS.1418 or g.239977.CDS.1220 or g.239977.CDS.1662

47. L-isoleucine reversible transport via proton symport (ILEt2r)
   H+ [extracellular] + L-isoleucine [extracellular] <-> H+ [cytosol] + L-isoleucine [cytosol]
   Genes: g.239977.CDS.1842

48. L-leucine transport via ABC system (LEUabc)
   H2O [cytosol] + ATP [cytosol] + L-leucine [extracellular] -> H+ [cytosol] + phosphate [cytosol] + ADP [cytosol] + L-leucine [cytosol]
   Genes: g.239977.CDS.1062 or g.239977.CDS.1727 or g.239977.CDS.1407 or g.239977.CDS.1082 or g.239977.CDS.1161 or g.239977.CDS.1623 or g.239977.CDS.1494 or g.239977.CDS.1418 or g.239977.CDS.1220 or g.239977.CDS.1662

49. L-leucine reversible transport via proton symport (LEUt2r)
   H+ [extracellular] + L-leucine [extracellular] <-> H+ [cytosol] + L-leucine [cytosol]
   Genes: g.239977.CDS.1842

50. L-lysine transport via ABC system (LYSabc), EC 3.6.3.21
   H2O [cytosol] + ATP [cytosol] + L-lysinium(1+) [extracellular] -> H+ [cytosol] + phosphate [cytosol] + ADP [cytosol] + L-lysinium(1+) [cytosol]
   Genes: g.239977.CDS.1611

51. maltohexaose transport via ABC system (MALTHXabc)
   H2O [cytosol] + ATP [cytosol] + Maltohexaose [extracellular] -> H+ [cytosol] + phosphate [cytosol] + ADP [cytosol] + Maltohexaose [cytosol]
   Genes: g.239977.CDS.218 or g.239977.CDS.1571 or g.239977.CDS.344 or g.239977.CDS.163 or g.239977.CDS.1052 or g.239977.CDS.397

52. Maltotriose transport via ABC system (MALTTRabc), EC 3.6.3
   H2O [cytosol] + ATP [cytosol] + maltotriose [extracellular] -> H+ [cytosol] + phosphate [cytosol] + ADP [cytosol] + maltotriose [cytosol]
   Genes: g.239977.CDS.163 and (g.239977.CDS.1052 or g.239977.CDS.397) and (g.239977.CDS.344 or g.239977.CDS.1571) and g.239977.CDS.218

53. maltose transport via ABC system (MALTabc), EC 3.6.3.19
   H2O [cytosol] + ATP [cytosol] + Maltose [extracellular] -> H+ [cytosol] + phosphate [cytosol] + ADP [cytosol] + Maltose [cytosol]
   Genes: g.239977.CDS.163 or ((g.239977.CDS.802 or g.239977.CDS.347 or g.239977.CDS.1377 or g.239977.CDS.611) and (g.239977.CDS.139 or g.239977.CDS.291 or g.239977.CDS.954 or g.239977.CDS.318 or g.239977.CDS.384) and (g.239977.CDS.253 or g.239977.CDS.528)) or ((g.239977.CDS.1052 or g.239977.CDS.397) and g.239977.CDS.218 and (g.239977.CDS.1571 or g.239977.CDS.344))

54. maltose transport via PEP:Pyr PTS (MALTpts)
   Phosphoenolpyruvate [cytosol] + Maltose [extracellular] -> pyruvate [cytosol] + Maltose 6-phosphate [cytosol]
   Genes: unknown genes and g.239977.CDS.1236

55. D-mannose transport via PEP:Pyr PTS (MANpts)
   Phosphoenolpyruvate [cytosol] + D-Mannose [extracellular] -> pyruvate [cytosol] + D-Mannose 6-phosphate [cytosol]
   Genes: unknown genes and g.239977.CDS.1236 and unknown gene

56. L-methionyl-L-alanine transport via ABC system (METALAabc)
   H2O [cytosol] + ATP [cytosol] + L-methionyl-L-alanine [extracellular] -> H+ [cytosol] + phosphate [cytosol] + ADP [cytosol] + L-methionyl-L-alanine [cytosol]
   Genes: g.239977.CDS.1358 or g.239977.CDS.981 or g.239977.CDS.592 or g.239977.CDS.1758 or g.239977.CDS.17 or g.239977.CDS.837

57. D-methionine transport via ABC system (METDabc)
   H2O [cytosol] + ATP [cytosol] + D-Methionine [extracellular] -> H+ [cytosol] + phosphate [cytosol] + ADP [cytosol] + D-Methionine [cytosol]
   Genes: (g.239977.CDS.1811 or g.239977.CDS.19) and (g.239977.CDS.176 or g.239977.CDS.1903) and unknown gene

58. L-methionine S-oxide transport via ABC system (METSOX1abc)
   H2O [cytosol] + ATP [cytosol] + L-Methionine Sulfoxide [extracellular] -> H+ [cytosol] + phosphate [cytosol] + ADP [cytosol] + L-Methionine Sulfoxide [cytosol]
   Genes: (g.239977.CDS.1903 or g.239977.CDS.176) and (g.239977.CDS.19 or g.239977.CDS.1811) and unknown gene

59. L-methionine R-oxide transport via ABC system (METSOX2abc)
   H2O [cytosol] + ATP [cytosol] + L-methionine-R-sulfoxide [extracellular] -> H+ [cytosol] + phosphate [cytosol] + ADP [cytosol] + L-methionine-R-sulfoxide [cytosol]
   Genes: unknown gene and (g.239977.CDS.1903 or g.239977.CDS.176) and (g.239977.CDS.19 or g.239977.CDS.1811)

60. L-methionine transport via ABC system (METabc)
   H2O [cytosol] + ATP [cytosol] + L-methionine [extracellular] -> H+ [cytosol] + phosphate [cytosol] + ADP [cytosol] + L-methionine [cytosol]
   Genes: unknown gene and (g.239977.CDS.176 or g.239977.CDS.1903) and (g.239977.CDS.1811 or g.239977.CDS.19)

61. L-methionine reversible transport via proton symport (METt2r)
   H+ [extracellular] + L-methionine [extracellular] <-> H+ [cytosol] + L-methionine [cytosol]

62. Menaquinone secretion (menaquinone 7) (MK7te)
   Menaquinone 7 [extracellular] -> Menaquinone 7 [cytosol]
   Genes: unknown gene

63. mannitol transport via PEP:Pyr PTS (MNLpts)
   Phosphoenolpyruvate [cytosol] + D-Mannitol [extracellular] -> pyruvate [cytosol] + D-Mannitol 1-phosphate [cytosol]
   Genes: unknown gene and g.239977.CDS.1236 and unknown genes

64. manganese transport in via proton symport (MNt2)
   H+ [extracellular] + Mn2+ [extracellular] -> H+ [cytosol] + Mn2+ [cytosol]
   Genes: g.239977.CDS.1665

65. sodium proton antiporter (H:NA is 1:1) (NAt3_1)
   H+ [extracellular] + Sodium [cytosol] <-> H+ [cytosol] + Sodium [extracellular]
   Genes: g.239977.CDS.1745 or g.239977.CDS.74 or (g.239977.CDS.74 and unknown gene)

66. NH4tb, EC 3.2.1.18
   Ammonium [extracellular] <-> Ammonium [cytosol]
   Genes: g.239977.CDS.1844

67. o2 transport (diffusion) (O2t), EC 3.1.3.5
   O2 [extracellular] <-> O2 [cytosol]
   Genes: unknown gene

68. Octadecanoate transport via proton symport (OCDCAt2)
   H+ [extracellular] + octadecanoate (n-C18:0) [extracellular] -> H+ [cytosol] + octadecanoate (n-C18:0) [cytosol]
   Genes: unknown gene

69. ornithine transport via ABC system (ORNabc), EC 3.6.3.21
   H2O [cytosol] + ATP [cytosol] + Ornithine [extracellular] -> H+ [cytosol] + phosphate [cytosol] + ADP [cytosol] + Ornithine [cytosol]
   Genes: g.239977.CDS.1611

70. Lead (Pb+2) ABC transporter (PBt)
   H2O [cytosol] + ATP [cytosol] + Lead [cytosol] -> H+ [cytosol] + phosphate [cytosol] + ADP [cytosol] + Lead [extracellular]
   Genes: g.239977.CDS.1173 or g.239977.CDS.186 or g.239977.CDS.1561

71. L-phenylalanine reversible transport via proton symport (PHEt2r)
   H+ [extracellular] + L-phenylalanine [extracellular] <-> H+ [cytosol] + L-phenylalanine [cytosol]
   Genes: g.239977.CDS.1213 and unknown gene

72. phosphate transport via ABC system (PIabc), EC 3.6.3.27
   H2O [cytosol] + ATP [cytosol] + phosphate [extracellular] -> H+ [cytosol] + 2 phosphate [cytosol] + ADP [cytosol]
   Genes: g.239977.CDS.1775 and g.239977.CDS.1491 and g.239977.CDS.1862 and g.239977.CDS.1753

73. proline transporter (PROt4r)
   Sodium [extracellular] + L-proline [extracellular] <-> L-proline [cytosol] + Sodium [cytosol]
   Genes: g.239977.CDS.1474

74. riboflavin transport in via proton symport reversible (RIBFLVt2r)
   H+ [extracellular] + Riboflavin [extracellular] <-> H+ [cytosol] + Riboflavin [cytosol]
   Genes: g.239977.CDS.185

75. salicin transport via PEP:Pyr PTS (SALCpts)
   Phosphoenolpyruvate [cytosol] + Salicin [extracellular] -> pyruvate [cytosol] + Salicin 6-phosphate [cytosol]
   Genes: g.239977.CDS.1236 and g.239977.CDS.1419 and unknown gene and g.239977.CDS.1419 and g.239977.CDS.1419

76. D sorbitol transport via PEPPyr PTS (SBTpts)
   Phosphoenolpyruvate [cytosol] + D-glucitol [extracellular] -> pyruvate [cytosol] + D-Sorbitol 6-phosphate [cytosol]
   Genes: unknown genes and g.239977.CDS.1236

77. spermidine transport via ABC system (SPMDabc), EC 3.6.3.31
   H2O [cytosol] + ATP [cytosol] + Spermidine [extracellular] -> H+ [cytosol] + phosphate [cytosol] + ADP [cytosol] + Spermidine [cytosol]
   Genes: unknown gene

78. sucrose transport via PEP:Pyr PTS (SUCpts), EC 2.7.1.69
   Phosphoenolpyruvate [cytosol] + Sucrose [extracellular] -> pyruvate [cytosol] + Sucrose 6-phosphate [cytosol]
   Genes: g.239977.CDS.1236 and unknown genes

79. sulfate transport via ABC system (SULabc), EC 3.6.3.25
   H2O [cytosol] + ATP [cytosol] + sulfate [extracellular] -> H+ [cytosol] + phosphate [cytosol] + ADP [cytosol] + sulfate [cytosol]
   Genes: g.239977.CDS.1857 and unknown genes

80. thiamine transport via ABC system (THMabc)
   H2O [cytosol] + ATP [cytosol] + Thiamin [extracellular] -> H+ [cytosol] + phosphate [cytosol] + ADP [cytosol] + Thiamin [cytosol]
   Genes: (unknown gene and g.239977.CDS.1506 and unknown genes and g.239977.CDS.921 and g.239977.CDS.781)

81. Thiamine transport in via proton  antiport (THMt3)
   H+ [cytosol] + Thiamin [extracellular] <-> H+ [extracellular] + Thiamin [cytosol]
   Genes: g.239977.CDS.204

82. trehalose transport via PEP:Pyr PTS (TREpts), EC 2.7.1.69
   Phosphoenolpyruvate [cytosol] + Trehalose [extracellular] -> pyruvate [cytosol] + alpha,alpha-Trehalose 6-phosphate [cytosol]
   Genes: unknown gene and g.239977.CDS.1236 and unknown genes

83. L-tryptophan reversible transport via proton symport (TRPt2r)
   H+ [extracellular] + L-tryptophan [extracellular] <-> H+ [cytosol] + L-tryptophan [cytosol]
   Genes: g.239977.CDS.1213

84. thiosulfate transport via ABC system (TSULabc), EC 3.6.3.25
   H2O [cytosol] + ATP [cytosol] + thiosulfate(2-) [extracellular] -> H+ [cytosol] + phosphate [cytosol] + ADP [cytosol] + thiosulfate(2-) [cytosol]
   Genes: g.239977.CDS.1857

85. Tetradecanoate transport via proton symport (TTDCAt2)
   H+ [extracellular] + tetradecanoate (n-C14:0) [extracellular] -> H+ [cytosol] + tetradecanoate (n-C14:0) [cytosol]
   Genes: unknown gene

86. L-tyrosine reversible transport via proton symport (TYRt2r)
   H+ [extracellular] + L-tyrosine [extracellular] <-> H+ [cytosol] + L-tyrosine [cytosol]
   Genes: g.239977.CDS.1213

87. L-valine transport via ABC system (VALabc)
   H2O [cytosol] + ATP [cytosol] + L-valine [extracellular] -> H+ [cytosol] + phosphate [cytosol] + ADP [cytosol] + L-valine [cytosol]
   Genes: g.239977.CDS.1727 or g.239977.CDS.1062 or g.239977.CDS.1407 or g.239977.CDS.1082 or g.239977.CDS.1623 or g.239977.CDS.1161 or g.239977.CDS.1494 or g.239977.CDS.1418 or g.239977.CDS.1662 or g.239977.CDS.1220

88. L-valine reversible transport via proton symport (VALt2r)
   H+ [extracellular] + L-valine [extracellular] <-> H+ [cytosol] + L-valine [cytosol]
   Genes: g.239977.CDS.1842

89. xanthine transport in via proton symport (XANt2r)
   H+ [extracellular] + Xanthine [extracellular] <-> H+ [cytosol] + Xanthine [cytosol]
   Genes: g.239977.CDS.515

90. D-xylose reversible transport (XYLt), EC 1.1.1.204
   aldehydo-D-xylose [extracellular] <-> aldehydo-D-xylose [cytosol]
   Genes: g.239977.CDS.585 and unknown gene

91. Major Facilitator(MFS) TCDB:2.A.1.14.6 (r2137)
   Chloride [extracellular] <-> Chloride [cytosol]
   Genes: g.239977.CDS.1439 or g.239977.CDS.797

92. glycine reversible transport via proton symport (GLYt2r)
   H+ [extracellular] + Glycine [extracellular] <-> H+ [cytosol] + Glycine [cytosol]

93. L-cysteine reversible transport via proton symport (CYSt2r)
   H+ [extracellular] + L-cysteine [extracellular] <-> H+ [cytosol] + L-cysteine [cytosol]

94. L-alanine reversible transport via proton symport (ALAt2r)
   H+ [extracellular] + L-alanine [extracellular] <-> H+ [cytosol] + L-alanine [cytosol]

95. L-aspartate reversible transport via proton symport (ASPt2r)
   H+ [extracellular] + L-aspartate(1-) [extracellular] <-> H+ [cytosol] + L-aspartate(1-) [cytosol]

96. L-histidine reversible transport via proton symport (HISt2r)
   H+ [extracellular] + L-histidine [extracellular] <-> H+ [cytosol] + L-histidine [cytosol]

97. L-threonine reversible transport via proton symport (THRt2r)
   H+ [extracellular] + L-threonine [extracellular] <-> H+ [cytosol] + L-threonine [cytosol]

98. L-asparagine reversible transport via proton symport (ASNt2r)
   H+ [extracellular] + L-asparagine [extracellular] <-> H+ [cytosol] + L-asparagine [cytosol]

99. L-glutamine reversible transport via proton symport (GLNt2r)
   H+ [extracellular] + L-glutamine [extracellular] <-> H+ [cytosol] + L-glutamine [cytosol]

100. meso-2,6-Diaminoheptanedioate transport via proton symport, reversible (26DAPt2r)
   H+ [extracellular] + meso-2,6-Diaminoheptanedioate [extracellular] <-> H+ [cytosol] + meso-2,6-Diaminoheptanedioate [cytosol]

101. L-serine reversible transport via proton symport (SERt2r)
   H+ [extracellular] + L-serine [extracellular] <-> H+ [cytosol] + L-serine [cytosol]

102. Siroheme transport via ABC system (SHEMEabc)
   H2O [cytosol] + ATP [cytosol] + Siroheme [extracellular] -> H+ [cytosol] + phosphate [cytosol] + ADP [cytosol] + Siroheme [cytosol]

103. Nicotinic acid transport by proton symport reversible (NACt2r)
   H+ [cytosol] + Nicotinate [cytosol] <-> H+ [extracellular] + Nicotinate [extracellular]

104. Tyramine transport in via proton symport reversible (TYMt2r)
   H+ [extracellular] + tyraminium [extracellular] <-> H+ [cytosol] + tyraminium [cytosol]

105. acetate transporter (ACtr)
   acetate [extracellular] <-> acetate [cytosol]

106. formate transport via diffusion (FORt)
   Formate [extracellular] <-> Formate [cytosol]

107. L-lactate reversible transport via proton symport (L_LACt2r)
   H+ [extracellular] + (S)-lactate [extracellular] <-> H+ [cytosol] + (S)-lactate [cytosol]

108. ethanol reversible transport (ETOHt), EC 2.8.2.4
   ethanol [extracellular] <-> ethanol [cytosol]

109. acetaldehyde reversible transport (ACALDt)
   acetaldehyde [extracellular] <-> acetaldehyde [cytosol]

110. succinate transport via proton symport (SUCCt2r)
   H+ [extracellular] + Succinate [extracellular] <-> H+ [cytosol] + Succinate [cytosol]

111. Cellobiose transport via ATP transporter (CELLBabc)
   H2O [cytosol] + ATP [cytosol] + cellobiose [extracellular] -> H+ [cytosol] + phosphate [cytosol] + ADP [cytosol] + cellobiose [cytosol]

112. D-galactose transport via ABC system (GALabc), EC 3.6.3.17
   H2O [cytosol] + ATP [cytosol] + D-Galactose [extracellular] -> H+ [cytosol] + phosphate [cytosol] + ADP [cytosol] + D-Galactose [cytosol]

113. lactose transport via ABC system (import) (LCTSabc)
   H2O [cytosol] + ATP [cytosol] + Lactose [extracellular] -> H+ [cytosol] + phosphate [cytosol] + ADP [cytosol] + Lactose [cytosol]

114. melibiose transport via ABC system (import) (MELIBabc)
   H2O [cytosol] + ATP [cytosol] + Melibiose [extracellular] -> H+ [cytosol] + phosphate [cytosol] + ADP [cytosol] + Melibiose [cytosol]

115. raffinose transport via ABC system (import) (RAFFabc)
   H2O [cytosol] + ATP [cytosol] + Raffinose [extracellular] -> H+ [cytosol] + phosphate [cytosol] + ADP [cytosol] + Raffinose [cytosol]

116. D-ribose transport via ABC system (RIBabc), EC 3.6.3.17
   H2O [cytosol] + ATP [cytosol] + D-ribose [extracellular] -> H+ [cytosol] + phosphate [cytosol] + ADP [cytosol] + D-ribose [cytosol]

117. propionate transporter, irreversible (PPAt2)
   propionate [cytosol] -> propionate [extracellular]

118. Glycoaldehydye reversible transport (GCALDt)
   glycolaldehyde [extracellular] <-> glycolaldehyde [cytosol]

119. Pyridoxal transport via ECF transporter (PYDXabc)
   H2O [cytosol] + ATP [cytosol] + Pyridoxal [extracellular] -> H+ [cytosol] + phosphate [cytosol] + ADP [cytosol] + Pyridoxal [cytosol]

120. Pyridoxine transport via ECF transporter (PYDXNabc)
   H2O [cytosol] + ATP [cytosol] + Pyridoxine [extracellular] -> H+ [cytosol] + phosphate [cytosol] + ADP [cytosol] + Pyridoxine [cytosol]

121. Pyridoxamine transport via ECF transporter (PYDAMabc)
   H2O [cytosol] + ATP [cytosol] + Pyridoxamine [extracellular] -> H+ [cytosol] + phosphate [cytosol] + ADP [cytosol] + Pyridoxamine [cytosol]

122. guanine transport in via proton symport reversible (GUAt2r)
   H+ [extracellular] + Guanine [extracellular] <-> H+ [cytosol] + Guanine [cytosol]

123. uracil transport in via proton symport (URAt2)
   H+ [extracellular] + uracil [extracellular] -> H+ [cytosol] + uracil [cytosol]
   Genes: g.239977.CDS.204

124. cytosine transport in via proton symport (CSNt2)
   H+ [extracellular] + cytosine [extracellular] -> H+ [cytosol] + cytosine [cytosol]
   Genes: g.239977.CDS.204

125. Copper transport via ABC system (Cuabc), EC 3.6.3.4
   H2O [cytosol] + ATP [cytosol] + Cu2+ [extracellular] -> H+ [cytosol] + phosphate [cytosol] + ADP [cytosol] + Cu2+ [cytosol]
   Genes: g.239977.CDS.186 or g.239977.CDS.1561 or g.239977.CDS.1173

126. Copper export via ATPase (Cut1), EC 3.6.3, 3.6.3.4
   H2O [cytosol] + ATP [cytosol] + Cu2+ [cytosol] -> H+ [cytosol] + phosphate [cytosol] + ADP [cytosol] + Cu2+ [extracellular]
   Genes: g.239977.CDS.1173 or g.239977.CDS.1561 or g.239977.CDS.186

127. magnesium transport via ABC system (MG2abc), EC 3.6.3.2
   H2O [cytosol] + ATP [cytosol] + magnesium [extracellular] -> H+ [cytosol] + phosphate [cytosol] + ADP [cytosol] + magnesium [cytosol]
   Genes: unknown gene

128. magnesium transport in/out via permease (no H+) (MGt5)
   magnesium [cytosol] <-> magnesium [extracellular]
   Genes: g.239977.CDS.683